A KEGG organism pathway
Organism: Acinetobacter sp. NyZ410 (Prokaryotes > Bacteria > other Gammaproteobacteria > Acinetobacter)
Projected from a reference pathway through KEGG orthologs, so not all of it need apply to this organism.
Only part of this genome's gene assignments is listed here.

## Reaction sequence 1
(1) Carbamoyl phosphate + L-Ornithine => L-Citrulline. Carbamoyl phosphate + L-Ornithine <=> Orthophosphate + L-Citrulline (R01398, EC 2.1.3.3). Catalysed by ornithine carbamoyltransferase: argF (MTO68_11000).
(2) L-Citrulline + L-Aspartate => N-(L-Arginino)succinate. ATP + L-Citrulline + L-Aspartate <=> AMP + Diphosphate + N-(L-Arginino)succinate (R01954, EC 6.3.4.5). Catalysed by argininosuccinate synthase: argG (MTO68_16145).
(3) N-(L-Arginino)succinate => L-Arginine + Fumarate. N-(L-Arginino)succinate <=> Fumarate + L-Arginine (R01086, EC 4.3.2.1). Catalysed by argininosuccinate lyase: argH (MTO68_01115).

## Further reactions
- N-Acetyl-L-glutamate => N-Acetyl-L-glutamate 5-phosphate. ATP + N-Acetyl-L-glutamate <=> ADP + N-Acetyl-L-glutamate 5-phosphate (R02649, EC 2.7.2.8). Catalysed by acetylglutamate kinase: argB (MTO68_04545).
- N-Acetyl-L-glutamate 5-phosphate => N-Acetyl-L-glutamate 5-semialdehyde. N-Acetyl-L-glutamate 5-semialdehyde + Orthophosphate + NADP+ <=> N-Acetyl-L-glutamate 5-phosphate + NADPH + H+ (R03443, EC 1.2.1.38). Catalysed by N-acetyl-gamma-glutamyl-phosphate reductase: argC (MTO68_10910).
- L-Glutamine => Carbamoyl phosphate. 2 ATP + L-Glutamine + HCO3- + H2O <=> 2 ADP + Orthophosphate + L-Glutamate + Carbamoyl phosphate (R00575, EC 6.3.5.5). Catalysed by carbamoyl-phosphate synthase large subunit: carB (MTO68_17000); carbamoyl-phosphate synthase small subunit: carA (MTO68_16995).
- L-Glutamate <=> Ammonia. L-Glutamate + NADP+ + H2O <=> 2-Oxoglutarate + Ammonia + NADPH + H+ (R00248, EC 1.4.1.4). Catalysed by glutamate dehydrogenase (NADP+): gdhA (MTO68_16780).
- L-Glutamine => Ammonia. L-Glutamine + H2O <=> L-Glutamate + Ammonia (R00256, EC 6.3.5.5). Catalysed by carbamoyl-phosphate synthase large subunit: carB; carbamoyl-phosphate synthase small subunit: carA.
- Urea => Ammonia + HCO3-. Urea + 2 H2O <=> HCO3- + 2 Ammonia (R13420, EC 3.5.1.5). Catalysed by urease subunit alpha: ureC (MTO68_12130); urease subunit beta: MTO68_12135; urease subunit gamma: ureA (MTO68_12140).
- 2-Oxoglutarate => L-Glutamate. L-Alanine + 2-Oxoglutarate <=> Pyruvate + L-Glutamate (R00258, EC 2.6.1.2). Catalysed by alanine-synthesizing transaminase: MTO68_10355.

The pathway described above: Arginine biosynthesis - Acinetobacter sp. NyZ410
KEGG pathway acny00220
Class: Metabolism > Amino acid metabolism

## Modules complete in this genome
- Arginine biosynthesis, ornithine => arginine (M00844)
